Pathway: Two-component system - Chlamydia trachomatis E/SW3
KEGG pathway ces02020
Organism: Chlamydia trachomatis E/SW3 (Prokaryotes > Bacteria > Chlamydiota > Chlamydia)
Derived from the reference map by orthology, which does not show that the pathway is active here.
Class: Environmental Information Processing > Signal transduction

Interactions and regulation (reference wiring, genes placed by orthology):
* Key: -> activation, -| inhibition, => induced expression, =| repressed expression, --- binding, -+- dissociation, ..> indirect effect, -/- lost interaction, ... state change.
* D-Glucose 6-phosphate is linked to uhpC (relation type not given)
* Acetoacetate is linked to atoS (relation type not given)
* atoS -> atoC (phosphorylation)

Genes:
* htrA (ESW3_8381): serine protease [K04771; EC 3.4.21.107]
* fliA (ESW3_0621): RNA polymerase sigma factor [K02405]
* dnaA (ESW3_2521): Chromosomal replication initiation protein [K02313]
* dnaA2 (ESW3_2771): Chromosomal replication initiation protein [K02313]
* uhpC (ESW3_5541): putative sugar phosphate permease [K07783]
* atoS (ESW3_4761): two component regulator, histidine kinase [K07710; EC 2.7.13.3]
* atoC (ESW3_4771): two component system response regulator [K07714]
* rpoN (ESW3_6201): RNA polymerase sigma-54 factor [K03092]
* cydA (ESW3_0131): cytochrome d ubiquinol oxidase subunit I [K00425; EC 7.1.1.7]
* cydB (ESW3_0141): cytochrome d ubiquinol oxidase subunit II [K00426; EC 7.1.1.7]
